A KEGG organism pathway
Organism: Corynebacterium glutamicum R (Prokaryotes > Bacteria > Actinomycetota > Corynebacterium)
The steps and any description are KEGG's general ones. This genome's genes are matched to them by orthology.

[Genes]
cgR_0322: hypothetical protein [K02342; EC 2.7.7.7]
cgR_1367: hypothetical protein [K02342; EC 2.7.7.7]
cgR_2000: hypothetical protein [K02342; EC 2.7.7.7]
cgR_1320: hypothetical protein [K02342; EC 2.7.7.7]
cgR_2013: hypothetical protein [K02337; EC 2.7.7.7]
cgR_0314: hypothetical protein [K02343; EC 2.7.7.7]
cgR_0398: hypothetical protein [K02341; EC 2.7.7.7]
cgR_2229: hypothetical protein [K02340; EC 2.7.7.7]
cgR_0003: hypothetical protein [K02338; EC 2.7.7.7]
cgR_2868: hypothetical protein [K02314; EC 5.6.2.3]
cgR_p0028: hypothetical protein [K02314; EC 5.6.2.3]
cgR_2140: hypothetical protein [K02316; EC 2.7.7.101]
cgR_1906: hypothetical protein [K03111]
cgR_2358: hypothetical protein [K03111]
cgR_2870: hypothetical protein [K03111]
cgR_p0001: hypothetical protein [K03111]
cgR_2112: hypothetical protein [K22316; EC 3.1.26.4, 3.1.3.73]
cgR_1861: hypothetical protein [K03470; EC 3.1.26.4]
cgR_1419: hypothetical protein [K02335; EC 2.7.7.7]
cgR_1321: hypothetical protein [K01972; EC 6.5.1.2]

Name of this pathway: DNA replication - Corynebacterium glutamicum R
KEGG pathway cgt03030
Class: Genetic Information Processing > Replication and repair
